One subsystem of Model Exported from COBRA Toolbox (emilpaulitz/PCM), a genome-scale metabolic model of an organism or community that the file does not name: 16 reactions and 8 genes.

1. 5-O-(1-Carboxyvinyl)-3-phosphoshikimate phosphate-lyase (chorismate-forming), EC 4.2.3.5
   5-Enolpyruvyl-shikimate-3-phosphate + 12.5904 prot_G00025 => Orthophosphate + Chorismate  (chloroplast)
   Genes: ATAre_1_1G44190

2. Phosphoenolpyruvate:D-erythrose-4-phosphate C-(1-carboxyvinyl)transferase (phosphate hydrolysing, 2-carboxy-2-oxoethyl-forming), EC 2.5.1.54
   H2O, water + Phosphoenolpyruvate + Erythrose 4-phosphate + 0.1111 prot_G00104 => Orthophosphate + 3-Deoxy-D-arabino-heptulosonate-7-phosphate  (chloroplast)
   Genes: ATAre_1_1G30590

3. Phosphoenolpyruvate:D-erythrose-4-phosphate C-(1-carboxyvinyl)transferase (phosphate hydrolysing, 2-carboxy-2-oxoethyl-forming) (reversible), EC 2.5.1.54
   Orthophosphate + 3-Deoxy-D-arabino-heptulosonate-7-phosphate + 0.1111 prot_G00104 => H2O, water + Phosphoenolpyruvate + Erythrose 4-phosphate  (chloroplast)
   Genes: ATAre_1_1G30590

4. Phosphoenolpyruvate:D-erythrose-4-phosphate C-(1-carboxyvinyl)transferase (phosphate hydrolysing, 2-carboxy-2-oxoethyl-forming), EC 2.5.1.54
   H2O, water + Phosphoenolpyruvate + Erythrose 4-phosphate + 0.106965 prot_G01135 => Orthophosphate + 3-Deoxy-D-arabino-heptulosonate-7-phosphate  (chloroplast)
   Genes: ATAre_1_4G40130

5. Phosphoenolpyruvate:D-erythrose-4-phosphate C-(1-carboxyvinyl)transferase (phosphate hydrolysing, 2-carboxy-2-oxoethyl-forming) (reversible), EC 2.5.1.54
   Orthophosphate + 3-Deoxy-D-arabino-heptulosonate-7-phosphate + 0.106965 prot_G01135 => H2O, water + Phosphoenolpyruvate + Erythrose 4-phosphate  (chloroplast)
   Genes: ATAre_1_4G40130

6. Phosphoenolpyruvate:D-erythrose-4-phosphate C-(1-carboxyvinyl)transferase (phosphate hydrolysing, 2-carboxy-2-oxoethyl-forming), EC 2.5.1.54
   H2O, water + Phosphoenolpyruvate + Erythrose 4-phosphate + 0.110316 prot_G00969 => Orthophosphate + 3-Deoxy-D-arabino-heptulosonate-7-phosphate  (chloroplast)
   Genes: ATAre_1_4G46460

7. Phosphoenolpyruvate:D-erythrose-4-phosphate C-(1-carboxyvinyl)transferase (phosphate hydrolysing, 2-carboxy-2-oxoethyl-forming) (reversible), EC 2.5.1.54
   Orthophosphate + 3-Deoxy-D-arabino-heptulosonate-7-phosphate + 0.110316 prot_G00969 => H2O, water + Phosphoenolpyruvate + Erythrose 4-phosphate  (chloroplast)
   Genes: ATAre_1_4G46460

8. 3-dehydroquinate hydro-lyase (reversible), EC 4.2.1.10
   H2O, water + 3-Dehydroshikimate + 0.0492312 prot_G00890 => 3-Dehydroquinate  (chloroplast)
   Genes: ATAre_1_3G15430

9. 3-dehydroquinate hydro-lyase, EC 4.2.1.10
   3-Dehydroquinate + 0.0492312 prot_G00890 => H2O, water + 3-Dehydroshikimate  (chloroplast)
   Genes: ATAre_1_3G15430

10. shikimate:NADP+ 3-oxidoreductase, EC 1.1.1.25, 1.1.1.282
   NADPH + H+, proton + 3-Dehydroshikimate + 0.046388 prot_G00890 => NADP+ + Shikimate  (chloroplast)
   Genes: ATAre_1_3G15430

11. SA kinase, EC 2.7.1.71
   Adenosine 5-triphosphate + Shikimate + 0.448197 prot_standard => Adenosine 5-diphosphate + H+, proton + Shikimate 3-phosphate  (chloroplast)

12. phosphoenolpyruvate:3-phosphoshikimate 5-O-(1-carboxyvinyl)-transferase, EC 2.5.1.19
   Phosphoenolpyruvate + Shikimate 3-phosphate + 0.128825 prot_G00405 => Orthophosphate + 5-Enolpyruvyl-shikimate-3-phosphate  (chloroplast)
   Genes: ATAre_1_1G44200

13. phosphoenolpyruvate:3-phosphoshikimate 5-O-(1-carboxyvinyl)-transferase (reversible), EC 2.5.1.19
   Orthophosphate + 5-Enolpyruvyl-shikimate-3-phosphate + 0.128825 prot_G00405 => Phosphoenolpyruvate + Shikimate 3-phosphate  (chloroplast)
   Genes: ATAre_1_1G44200

14. phosphoenolpyruvate:3-phosphoshikimate 5-O-(1-carboxyvinyl)-transferase, EC 2.5.1.19
   Phosphoenolpyruvate + Shikimate 3-phosphate + 0.128772 prot_G00419 => Orthophosphate + 5-Enolpyruvyl-shikimate-3-phosphate  (chloroplast)
   Genes: ATAre_1_2G43460

15. phosphoenolpyruvate:3-phosphoshikimate 5-O-(1-carboxyvinyl)-transferase (reversible), EC 2.5.1.19
   Orthophosphate + 5-Enolpyruvyl-shikimate-3-phosphate + 0.128772 prot_G00419 => Phosphoenolpyruvate + Shikimate 3-phosphate  (chloroplast)
   Genes: ATAre_1_2G43460

16. 2-Dehydro-3-deoxy-D-arabino-heptonate 7-phosphate phosphate-lyase (cyclyzing), EC 4.2.3.4
   3-Deoxy-D-arabino-heptulosonate-7-phosphate + 0.000445233 prot_G01522 => Orthophosphate + 3-Dehydroquinate  (chloroplast)
   Genes: ATAre_1_5G63850

Subsystem: Shikimate Pathway